One subsystem of Carnobacterium_maltaromaticum_A42_bc86__testmultiplegenomes.RAST.fbamodel (TheMEMOLab/SalmonMicrobialGenomeAtlas_SMGA), a genome-scale metabolic model of Carnobacterium maltaromaticum: 3 reactions and 4 genes.
The model file names no subsystems; reactions are grouped by the subsystem or pathway that their identifiers have in BiGG, VMH, KEGG or MetaCyc, so a group may be only a fragment of its pathway.

- ATP + L-Alanine + UDP-MurNAc => ADP + Phosphate + H+ + UDP-N-acetylmuramoyl-L-alanine in the cytosol_0. UDP-N-acetylmuramate:L-alanine ligase (ADP-forming) (EC 6.3.2.8), encoded by Carnobacterium_maltaromaticum_A42_bc86__testmultiplegenomes.RAST.CDS.1458 or Carnobacterium_maltaromaticum_A42_bc86__testmultiplegenomes.RAST.CDS.1459.
- ATP + D-Glutamate + UDP-N-acetylmuramoyl-L-alanine => ADP + Phosphate + H+ + UDP-N-acetylmuramoyl-L-alanyl-D-glutamate in the cytosol_0. UDP-N-acetylmuramoyl-L-alanine:D-glutamate ligase(ADP-forming) (EC 6.3.2.9), encoded by Carnobacterium_maltaromaticum_A42_bc86__testmultiplegenomes.RAST.CDS.1526.
- L-Glutamate <=> D-Glutamate in the cytosol_0. glutamate racemase (EC 5.1.1.3), encoded by Carnobacterium_maltaromaticum_A42_bc86__testmultiplegenomes.RAST.CDS.2770.

Genes: Carnobacterium_maltaromaticum_A42_bc86__testmultiplegenomes.RAST.CDS.1458, Carnobacterium_maltaromaticum_A42_bc86__testmultiplegenomes.RAST.CDS.1459, Carnobacterium_maltaromaticum_A42_bc86__testmultiplegenomes.RAST.CDS.1526, Carnobacterium_maltaromaticum_A42_bc86__testmultiplegenomes.RAST.CDS.2770

Subsystem: D-Glutamine and D-glutamate metabolism